Pathway: Biosynthesis of cofactors - Weissella coleopterorum
KEGG pathway wco01240
Organism: Weissella coleopterorum (Prokaryotes > Bacteria > Bacilli > Weissella)
The steps and any description are KEGG's general ones. This genome's genes are matched to them by orthology.
Class: Pathway map

[Pyrimidine ribonucleotide biosynthesis, UMP => UDP/UTP,CDP/CTP (module M00052, complete in this genome)]
1) UMP <=> UDP. ATP + UMP <=> ADP + UDP (R00158, EC 2.7.4.22). Catalysed by uridylate kinase: G7084_05930.
2) UDP <=> UTP. ATP + UDP <=> ADP + UTP (R00156, EC 2.7.4.6). Catalysed by nucleoside-diphosphate kinase: ndk (G7084_04915).
3) UTP => CTP. ATP + UTP + Ammonia <=> ADP + Orthophosphate + CTP (R00571, EC 6.3.4.2). Catalysed by CTP synthase: G7084_02330. Alternatively: ATP + UTP + L-Glutamine + H2O <=> ADP + Orthophosphate + CTP + L-Glutamate (R00573, EC 6.3.4.2). Catalysed by CTP synthase: G7084_02330.
4) CTP <=> CDP. ATP + CDP <=> ADP + CTP (R00570, EC 2.7.4.6). Catalysed by nucleoside-diphosphate kinase: ndk.

[Coenzyme A biosynthesis, pantothenate => CoA (module M00120, complete in this genome)]
1) Pantothenate => D-4'-Phosphopantothenate. ATP + Pantothenate <=> ADP + D-4'-Phosphopantothenate (R03018, EC 2.7.1.33). Catalysed by type I pantothenate kinase: G7084_03000.
2) D-4'-Phosphopantothenate => (R)-4'-Phosphopantothenoyl-L-cysteine. CTP + D-4'-Phosphopantothenate + L-Cysteine <=> CMP + Diphosphate + (R)-4'-Phosphopantothenoyl-L-cysteine (R04231, EC 6.3.2.5). Catalysed by phosphopantothenoylcysteine decarboxylase / phosphopantothenate---cysteine ligase: coaBC (G7084_06165).
3) (R)-4'-Phosphopantothenoyl-L-cysteine => Pantetheine 4'-phosphate. (R)-4'-Phosphopantothenoyl-L-cysteine <=> Pantetheine 4'-phosphate + CO2 (R03269, EC 4.1.1.36). Catalysed by phosphopantothenoylcysteine decarboxylase / phosphopantothenate---cysteine ligase: coaBC.
4) Pantetheine 4'-phosphate => Dephospho-CoA. ATP + Pantetheine 4'-phosphate <=> Diphosphate + Dephospho-CoA (R03035, EC 2.7.7.3). Catalysed by pantetheine-phosphate adenylyltransferase: coaD (G7084_04790).
5) Dephospho-CoA => CoA. ATP + Dephospho-CoA <=> ADP + CoA (R00130, EC 2.7.1.24). Catalysed by dephospho-CoA kinase: G7084_04230.

[Adenine ribonucleotide biosynthesis, IMP => ADP,ATP (module M00049, complete in this genome)]
1) IMP => N6-(1,2-Dicarboxyethyl)-AMP. GTP + IMP + L-Aspartate <=> GDP + Orthophosphate + N6-(1,2-Dicarboxyethyl)-AMP (R01135, EC 6.3.4.4). Catalysed by adenylosuccinate synthase: G7084_07220.
2) N6-(1,2-Dicarboxyethyl)-AMP => AMP. N6-(1,2-Dicarboxyethyl)-AMP <=> Fumarate + AMP (R01083, EC 4.3.2.2). Catalysed by adenylosuccinate lyase: G7084_05885.
3) AMP => ADP. ATP + AMP <=> 2 ADP (R00127, EC 2.7.4.3). Catalysed by adenylate kinase: G7084_02175.
4) ADP => ATP. ATP + NDP <=> ADP + Nucleoside triphosphate (R00331, EC 2.7.4.6). Catalysed by nucleoside-diphosphate kinase: ndk.

[C1-unit interconversion, prokaryotes (module M00140, partly present)]
1) Tetrahydrofolate => 5,10-Methylenetetrahydrofolate. 5,10-Methylenetetrahydrofolate + Glycine + H2O <=> Tetrahydrofolate + L-Serine (R00945, EC 2.1.2.1). Catalysed by glycine hydroxymethyltransferase: G7084_01965.
2) 5,10-Methylenetetrahydrofolate <=> 5,10-Methenyltetrahydrofolate. 5,10-Methylenetetrahydrofolate + NADP+ <=> 5,10-Methenyltetrahydrofolate + NADPH (R01220, EC 1.5.1.5). Catalysed by methylenetetrahydrofolate dehydrogenase (NADP+) / methenyltetrahydrofolate cyclohydrolase: G7084_03230.
3) 5,10-Methenyltetrahydrofolate <=> 10-Formyltetrahydrofolate. 5,10-Methenyltetrahydrofolate + H2O <=> 10-Formyltetrahydrofolate + H+ (R01655, EC 3.5.4.9). Catalysed by methylenetetrahydrofolate dehydrogenase (NADP+) / methenyltetrahydrofolate cyclohydrolase: G7084_03230.
4) 10-Formyltetrahydrofolate => Tetrahydrofolate. Reaction R00943. No gene is listed for this step.

[Further reactions]
  L-Glutamate => L-Glutamyl-tRNA(Glu). tRNA(Glu) + L-Glutamate + ATP <=> L-Glutamyl-tRNA(Glu) + Diphosphate + AMP (R05578, EC 6.1.1.24). Catalysed by nondiscriminating glutamyl-tRNA synthetase: G7084_07380.
  3-Ketoglutaryl-[acp] methyl ester => 3-Hydroxyglutaryl-[acp] methyl ester. 3-Ketoglutaryl-[acp] methyl ester + NADPH + H+ <=> 3-Hydroxyglutaryl-[acp] methyl ester + NADP+ (R10116, EC 1.1.1.100). Catalysed by 3-oxoacyl-[acyl-carrier protein] reductase: G7084_07270.
  3-Ketopimeloyl-[acp] methyl ester => 3-Hydroxypimeloyl-[acp] methyl ester. 3-Ketopimeloyl-[acp] methyl ester + NADPH + H+ <=> 3-Hydroxypimeloyl-[acp] methyl ester + NADP+ (R10120, EC 1.1.1.100). Catalysed by 3-oxoacyl-[acyl-carrier protein] reductase: G7084_07270.
  5-Amino-6-(5'-phospho-D-ribitylamino)uracil => 5-Amino-6-(1-D-ribitylamino)uracil. 5-Amino-6-(5'-phospho-D-ribitylamino)uracil + H2O <=> 5-Amino-6-(1-D-ribitylamino)uracil + Orthophosphate (R07280, EC 3.1.3.104). Catalysed by 5-amino-6-(5-phospho-D-ribitylamino)uracil phosphatase: G7084_06515.
  Riboflavin => FMN. ATP + Riboflavin <=> ADP + FMN (R00549, EC 2.7.1.26). Catalysed by riboflavin kinase / FMN adenylyltransferase: ribF (G7084_06085).
  FMN => FAD. ATP + FMN <=> Diphosphate + FAD (R00161, EC 2.7.7.2). Catalysed by riboflavin kinase / FMN adenylyltransferase: ribF.
  4-Amino-2-methyl-5-(phosphooxymethyl)pyrimidine => 4-Amino-5-hydroxymethyl-2-methylpyrimidine diphosphate. ATP + 4-Amino-2-methyl-5-(phosphooxymethyl)pyrimidine <=> ADP + 4-Amino-5-hydroxymethyl-2-methylpyrimidine diphosphate (R04509, EC 2.7.4.7). Catalysed by hydroxymethylpyrimidine/phosphomethylpyrimidine kinase: thiD (G7084_02445).
  Nicotinate D-ribonucleotide => Deamino-NAD+. ATP + Nicotinate D-ribonucleotide <=> Diphosphate + Deamino-NAD+ (R03005, EC 2.7.7.18). Catalysed by nicotinate-nucleotide adenylyltransferase: G7084_06665.
  Deamino-NAD+ => NAD+. ATP + Deamino-NAD+ + Ammonia <=> AMP + Diphosphate + NAD+ (R00189, EC 6.3.1.5). Catalysed by NAD+ synthase: nadE (G7084_01640).
  D-Fructose 6-phosphate => D-Mannose 6-phosphate. D-Mannose 6-phosphate <=> D-Fructose 6-phosphate (R00772, EC 5.3.1.8). Catalysed by mannose-6-phosphate isomerase: manA (G7084_01600).
  Dihydropteroate => Dihydrofolate. ATP + Dihydropteroate + L-Glutamate <=> ADP + Orthophosphate + Dihydrofolate (R02237, EC 6.3.2.12, 6.3.2.17). Catalysed by dihydrofolate synthase / folylpolyglutamate synthase: G7084_03210, G7084_04600.
  Dihydrofolate <=> Tetrahydrofolate. Tetrahydrofolate + NAD+ <=> Dihydrofolate + NADH + H+ (R00936, EC 1.5.1.3). Catalysed by dihydrofolate reductase: G7084_05600.
  Dihydrofolate <=> Tetrahydrofolate. Tetrahydrofolate + NADP+ <=> Dihydrofolate + NADPH + H+ (R00939, EC 1.5.1.3). Catalysed by dihydrofolate reductase: G7084_05600.
  D-Glucose 1-phosphate => UDP-glucose. UTP + D-Glucose 1-phosphate <=> Diphosphate + UDP-glucose (R00289, EC 2.7.7.9). Catalysed by UTP--glucose-1-phosphate uridylyltransferase: galU (G7084_06760).
  Thiamine => Thiamin diphosphate. ATP + Thiamine <=> AMP + Thiamin diphosphate (R00619, EC 2.7.6.2). Catalysed by thiamine pyrophosphokinase: G7084_04565.
  L-Glutamine => Carbamoyl phosphate. 2 ATP + L-Glutamine + HCO3- + H2O <=> 2 ADP + Orthophosphate + L-Glutamate + Carbamoyl phosphate (R00575, EC 6.3.5.5). Catalysed by carbamoyl-phosphate synthase large subunit: G7084_05660; carbamoyl-phosphate synthase small subunit: G7084_05665.
  L-Glutamate => gamma-L-Glutamyl-L-cysteine. ATP + L-Glutamate + L-Cysteine <=> ADP + Orthophosphate + gamma-L-Glutamyl-L-cysteine (R00894, EC 6.3.2.2). Catalysed by glutamate---cysteine ligase: G7084_02700.
  Phylloquinone => Phylloquinol. Phylloquinone + NADH + H+ <=> Phylloquinol + NAD+ (R03816, EC 1.6.5.2). Catalysed by NAD(P)H dehydrogenase (quinone): G7084_02690.
  Menaquinone => Menaquinol. Menaquinone + H+ + NADH <=> Menaquinol + NAD+ (R02964, EC 1.6.5.2). Catalysed by NAD(P)H dehydrogenase (quinone): G7084_02690.
  NAD+ => NADP+. ATP + NAD+ <=> ADP + NADP+ (R00104, EC 2.7.1.23). Catalysed by NAD+ kinase: G7084_03295.
  Dihydrofolate <=> Folate. Dihydrofolate + NAD+ <=> Folate + NADH + H+ (R02235, EC 1.5.1.3). Catalysed by dihydrofolate reductase: G7084_05600.
  Folate => Tetrahydrofolate. Tetrahydrofolate + 2 NAD+ <=> Folate + 2 NADH + 2 H+ (R00937, EC 1.5.1.3). Catalysed by dihydrofolate reductase: G7084_05600.
  Tetrahydrofolate <=> THF-L-glutamate. ATP + Tetrahydrofolate + L-Glutamate <=> ADP + Orthophosphate + THF-L-glutamate (R00942, EC 6.3.2.17). Catalysed by dihydrofolate synthase / folylpolyglutamate synthase: G7084_03210, G7084_04600.
  Folate => Tetrahydrofolate. Tetrahydrofolate + 2 NADP+ <=> Folate + 2 NADPH + 2 H+ (R00940, EC 1.5.1.3). Catalysed by dihydrofolate reductase: G7084_05600.
  Dihydrofolate <=> Folate. Dihydrofolate + NADP+ <=> Folate + NADPH + H+ (R02236, EC 1.5.1.3). Catalysed by dihydrofolate reductase: G7084_05600.
  Thiamine => 5-(2-Hydroxyethyl)-4-methylthiazole + 4-Amino-5-hydroxymethyl-2-methylpyrimidine. Thiamine + H2O <=> 4-Amino-5-hydroxymethyl-2-methylpyrimidine + 5-(2-Hydroxyethyl)-4-methylthiazole + H+ (R02133, EC 3.5.99.2). Catalysed by thiaminase (transcriptional activator TenA): G7084_02455.
  4-Amino-5-hydroxymethyl-2-methylpyrimidine => 4-Amino-2-methyl-5-(phosphooxymethyl)pyrimidine. ATP + 4-Amino-5-hydroxymethyl-2-methylpyrimidine <=> ADP + 4-Amino-2-methyl-5-(phosphooxymethyl)pyrimidine (R03471, EC 2.7.1.49). Catalysed by hydroxymethylpyrimidine/phosphomethylpyrimidine kinase: thiD.
  5-(2-Hydroxyethyl)-4-methylthiazole => 4-Methyl-5-(2-phosphooxyethyl)thiazole. ATP + 5-(2-Hydroxyethyl)-4-methylthiazole <=> ADP + 4-Methyl-5-(2-phosphooxyethyl)thiazole (R04448, EC 2.7.1.50). Catalysed by hydroxyethylthiazole kinase: thiM (G7084_02440).
  Enzyme N6-(dihydrolipoyl)lysine <=> Enzyme N6-(lipoyl)lysine. Enzyme N6-(dihydrolipoyl)lysine + NAD+ <=> Enzyme N6-(lipoyl)lysine + NADH + H+ (R07618, EC 1.8.1.4). Catalysed by dihydrolipoyl dehydrogenase: lpdA (G7084_05490).
  Pyridoxal <=> Pyridoxal phosphate. ATP + Pyridoxal <=> ADP + Pyridoxal phosphate (R00174, EC 2.7.1.35). Catalysed by pyridoxine kinase: G7084_04885.
  Nicotinate => Nicotinate D-ribonucleotide. Nicotinate D-ribonucleotide + Diphosphate + ADP + Orthophosphate <=> Nicotinate + 5-Phospho-alpha-D-ribose 1-diphosphate + ATP + H2O + H+ (R01724, EC 6.3.4.21). Catalysed by nicotinate phosphoribosyltransferase: G7084_01635.
  Pyridoxine <=> Pyridoxine phosphate. ATP + Pyridoxine <=> ADP + Pyridoxine phosphate (R01909, EC 2.7.1.35). Catalysed by pyridoxine kinase: G7084_04885.
  Octanoic acid => [Lipoyl-carrier protein E2]-N6-octanoyl-L-lysine. ATP + Octanoic acid + Lipoyl-carrier protein E2 <=> [Lipoyl-carrier protein E2]-N6-octanoyl-L-lysine + AMP + Diphosphate (R12429, EC 6.3.1.20). Catalysed by lipoate---protein ligase: G7084_05510.
  7,8-Dihydrobiopterin => Tetrahydrobiopterin. Tetrahydrobiopterin + NADP+ <=> 7,8-Dihydrobiopterin + NADPH + H+ (R11765, EC 1.5.1.3). Catalysed by dihydrofolate reductase: G7084_05600.
  THF-polyglutamate <=> THF-polyglutamate. ATP + THF-polyglutamate(n) + L-Glutamate <=> ADP + Orthophosphate + THF-polyglutamate(n+1) (R04241, EC 6.3.2.17). Catalysed by dihydrofolate synthase / folylpolyglutamate synthase: G7084_03210, G7084_04600.

[Modules complete in this genome]
  Adenine ribonucleotide biosynthesis, IMP => ADP,ATP (M00049)
  Pyrimidine ribonucleotide biosynthesis, UMP => UDP/UTP,CDP/CTP (M00052)
  Coenzyme A biosynthesis, pantothenate => CoA (M00120)
